Quorum sensing - Chlamydia trachomatis RC-J/943
KEGG pathway ctcj02024
Organism: Chlamydia trachomatis RC-J/943 (Prokaryotes > Bacteria > Chlamydiota > Chlamydia)
Genes are placed on KEGG's reference pathway by orthology. The organism may not use every step.
Class: Cellular Processes > Cellular community - prokaryotes

Quorum sensing (QS) is a regulatory system that allows bacteria to share information about cell density and adjust gene expression accordingly. All QS bacteria produce and release chemical signal molecules called autoinducers (AIs) that increase in concentration as a function of cell density. The most commonly studied AIs belong to one of the following three categories: acylated homoserine lactones, also referred to as AI-1, used by Gram-negative bacteria; peptide signals, used by Gram-positive bacteria; and AI-2, used by both Gram-negative and Gram-positive bacteria. QS can be divided into at least 4 steps: production of AIs by the bacterial cell; release of AIs, either actively or passively, into the surrounding environment; recognition of AIs by specific receptors; and leading to changes in gene regulation once they exceed a threshold concentration. The processes controlled by QS include virulence, competence, conjugation, antibiotic production, motility, sporulation, and biofilm formation.

Genes:
* CTRC943_01105: glutamate/gamma-aminobutyrate antiporter [K20265]
* CTRC943_03860: riboflavin biosynthesis protein (diaminohydroxyphosphoribosylaminopyrimidine deaminase) [K11752; EC 3.5.4.26, 1.1.1.193]
* CTRC943_01015: oligopeptide transport system binding protein [K15580]
* CTRC943_01020: oligopeptide transport system membrane permease [K15581]
* CTRC943_01025: oligopeptide transport system membrane permease [K15582]
* CTRC943_01035: oligopeptide transport system ATP-binding protein [K15583]
* CTRC943_01030: oligopeptide transport system ATP-binding protein [K10823]
* CTRC943_02510: oligopeptide transport system, binding protein [K02035]
* CTRC943_00720: oligopeptide transport system binding protein [K02035]
* CTRC943_00900: oligopeptide transport system binding protein [K02035]
* CTRC943_02505: hypothetical protein [K02033]
* CTRC943_02500: oligonucleotide transport system permease [K02034]
* CTRC943_03645: peptide ABC transporter ATPase [K02031]
* CTRC943_03640: ABC transport protein, ATPase component [K02032]
* CTRC943_01285: putative inner membrane protein translocase component YidC [K03217]
* CTRC943_02340: bifunctional preprotein translocase subunit SecD/SecF [K12257]
* secE (CTRC943_01645): preprotein translocase subunit SecE [K03073]
* secG (CTRC943_01825): preprotein translocase subunit SecG [K03075]
* secY (CTRC943_02685): preprotein translocase subunit SecY [K03076]
* yajC (CTRC943_03920): preprotein translocase subunit YajC [K03210]
* secA (CTRC943_03700): preprotein translocase subunit SecA [K03070; EC 7.4.2.8]
* CTRC943_04370: cell division protein [K03110]
* CTRC943_00130: signal recognition particle, subunit FFH/SRP54 [K03106; EC 3.6.5.4]
